De Novo Triacylglycerol Biosynthesis TG(15:0/22:1(13Z)/20:3(5Z,8Z,11Z)) (SMP0017263, PW018138)

Organism: Homo sapiens
Category: Metabolite Pathway / Metabolic

Description
A triglyceride (TG, triacylglycerol, TAG, or triacylglyceride) is an ester derived from glycerol and three fatty acids. Triglycerides are the main constituents of body fat in humans and other animals, as well as vegetable fat. They are also present in the blood to enable the bidirectional transference of adipose fat and blood glucose from the liver, and are a major component of human skin oils. (Wikipedia) De novo biosynthesis of triglycerides is also known as the phosphatidic acid pathway, and it is mainly associated with the liver and adipose tissue. All membrane-localized enzymes are coloured dark green in the image. First, dihydroxyacetone phosphate (or glycerone phosphate) from glycolysis is used by the cytosolic enzyme glycerol-3-phosphate dehydrogenase [NAD(+)] to synthesize sn-glycerol 3-phosphate. Second, the mitochondrial outer membrane enzyme glycerol-3-phosphate acyltransferase esterifies an acyl-group to the sn-1 position of sn-glycerol 3-phosphate to form 1-acyl-sn-glycerol 3-phosphate (lysophosphatidic acid or LPA). The next three steps are localized to the endoplasmic reticulum membrane. The enzyme 1-acyl-sn-glycerol-3-phosphate acyltransferase converts LPA into phosphatidic acid (1,2-diacyl-sn-glycerol 3-phosphate) by esterifying an acyl-group to the sn-2 position of the glycerol backbone. Next, magnesium-dependent phosphatidate phosphatase catalyzes the conversion of phosphatidic acid into diacylglycerol. Last, the enzyme diacylglycerol O-acyltransferase synthesizes triacylglycerol from diacylglycerol and a fatty acyl-CoA.

Proteins
Glycerol-3-phosphate acyltransferase 1, mitochondrial (GPAM, Q9HCL2); Glycerol-3-phosphate dehydrogenase [NAD(+)], cytoplasmic (GPD1, P21695); 1-acyl-sn-glycerol-3-phosphate acyltransferase alpha (AGPAT1, Q99943); Diacylglycerol O-acyltransferase 1 (DGAT1, O75907); Phosphatidate phosphatase LPIN1 (LPIN1, Q14693)

Metabolites
Coenzyme A; DG(15:0/22:1(13Z)/0:0); Dihydroxyacetone phosphate; Erucoyl-CoA; Glycerol 3-phosphate; Hydrogen Ion; LPA(15:0/0:0); Meadoyl-CoA; NAD; NADH; PA(15:0/22:1(13Z)); Pentadecanoyl-CoA; Phosphate; TG(15:0/22:1(13Z)/20:3(5Z,8Z,11Z)); Water

Reactions and transport
1. NADH + Dihydroxyacetone phosphate + Hydrogen Ion => NAD + Glycerol 3-phosphate; enzyme: Glycerol-3-phosphate dehydrogenase [NAD(+)], cytoplasmic (GPD1)
2. Pentadecanoyl-CoA + Glycerol 3-phosphate => Coenzyme A + LPA(15:0/0:0); enzyme: Glycerol-3-phosphate acyltransferase 1, mitochondrial (GPAM)
3. LPA(15:0/0:0) + Erucoyl-CoA => Coenzyme A + PA(15:0/22:1(13Z)); enzyme: 1-acyl-sn-glycerol-3-phosphate acyltransferase alpha (AGPAT1)
4. PA(15:0/22:1(13Z)) + Water => DG(15:0/22:1(13Z)/0:0) + Phosphate; enzyme: Phosphatidate phosphatase LPIN1 (LPIN1)
5. Meadoyl-CoA + DG(15:0/22:1(13Z)/0:0) => TG(15:0/22:1(13Z)/20:3(5Z,8Z,11Z)) + Coenzyme A; enzyme: Diacylglycerol O-acyltransferase 1 (DGAT1)

Linked pathways
Glycolysis via Dihydroxyacetone phosphate

References
PMID 18238778, PMID 21873652, PMID 16214399, PMID 8944226, PMID 24549054, PMID 7772607, PMID 14702039, PMID 17974005